colanicacidbuildingblocksbiosynthesis in Zea mays
Subsystem of PlantCoreMetabolism v1.3.0 (cropsinsilico/tissue-specific-FBA-models), a genome-scale metabolic model of Zea mays. It holds 4 reactions and 24 genes.

1. MANNPISOM-RXN:Mannose-6-phosphate isomerase (MANNPISOM_RXN_c), EC 5.3.1.8
   FRUCTOSE-6P <-> MANNOSE-6P  (cytoplasm)
   Genes: Zm00001d048907 or Zm00001d040020 or Zm00001d008525 or Zm00001d008524

2. 2.7.7.13-RXN:Mannose-1-phosphate guanylyltransferase (2.7.7.13_RXN_c)
   0.65 GTP + 0.35 aGTP + MANNOSE-1P + H+ -> GDP-MANNOSE + 0.65 PPi + 0.35 aPPI  (cytoplasm)
   Genes: Zm00001d028045 or Zm00001d012395 or Zm00001d028572 or Zm00001d048126 or Zm00001d042874

3. GLUC1PURIDYLTRANS-RXN:UTP--glucose-1-phosphate uridylyltransferase (GLUC1PURIDYLTRANS_RXN_c), EC 2.7.7.9
   GLC-1-P + 0.85 H+ + 0.5 aUTP + 0.5 UTP <-> UDP_GLUCOSE + 0.65 PPi + 0.35 aPPI  (cytoplasm)
   Genes: Zm00001d026287 or Zm00001d002338 or Zm00001d033007 or Zm00001d028393 or Zm00001d010585 or Zm00001d042154 or Zm00001d015008 or Zm00001d049075 or Zm00001d006309 or Zm00001d021421 or Zm00001d014674 or Zm00001d036477

4. UGD-RXN:NIL (UGD_RXN_c), EC 1.1.1.22
   UDP_GLUCOSE + H2O + 2 NAD -> UDP-GLUCURONATE + 3 H+ + 2 NADH  (cytoplasm)
   Genes: Zm00001d033188 or Zm00001d013245 or Zm00001d034072